Cardiolipin Biosynthesis CL(i-15:0/i-17:0/18:0/i-21:0) (PW477684)

Organism: Homo sapiens
Category: Metabolic

Reactions among these elements:
1. Dihydroxyacetone phosphate + NADH => Glycerol 3-phosphate + NAD; catalyst: Glycerol-3-phosphate dehydrogenase [NAD(+)], cytoplasmic (GPD1)
2. Isopentadecanoyl-CoA + Glycerol 3-phosphate => Coenzyme A + LysoPA(i-15:0/0:0); catalyst: Glycerol-3-phosphate acyltransferase

Proteins:
Glycerol-3-phosphate dehydrogenase [NAD(+)], cytoplasmic (GPD1, P21695); 1-Acyl-sn-glycerol-3-phosphate acyltransferase epsilon (AGPAT5, Q9NUQ2); Phosphatidate cytidylyltransferase 2 (CDS2, O95674); CDP-diacylglycerol--glycerol-3-phosphate 3-phosphatidyltransferase, mitochondrial (PGS1, Q32NB8); Phosphatidylglycerophosphatase and protein-tyrosine phosphatase 1 (PTPMT1, Q8WUK0); Cardiolipin synthase (CRLS1, Q9UJA2); Glycerol-3-phosphate acyltransferase

Genes in the diagram:
GPAM

Metabolites:
CDP-DG(i-15:0/i-17:0); Coenzyme A; Cytidine monophosphate; Cytidine triphosphate; Dihydroxyacetone phosphate; Glycerol 3-phosphate; Hydrogen Ion; Isoheptadecanoyl-CoA; Isopentadecanoyl-CoA; LysoPA(i-15:0/0:0); NAD; NADH; PA(i-15:0/i-17:0); PG(16:0/16:0); Phosphate; Pyrophosphate; Water

Description:
Cardiolipin (CL) is an important component of the inner mitochondrial membrane where it constitutes about 20% of the total lipid composition. It is essential for the optimal function of numerous enzymes that are involved in mitochondrial energy metabolism (Wikipedia). Cardiolipin biosynthesis occurs mainly in the mitochondria, but there also exists an alternative synthesis route for CDP-diacylglycerol that takes place in the endoplasmic reticulum. This second route may supplement this pathway. All membrane-localized enzymes are coloured dark green in the image. First, dihydroxyacetone phosphate (or glycerone phosphate) from glycolysis is used by the cytosolic enzyme glycerol-3-phosphate dehydrogenase [NAD(+)] to synthesize sn-glycerol 3-phosphate. Second, the mitochondrial outer membrane enzyme glycerol-3-phosphate acyltransferase esterifies an acyl-group to the sn-1 position of sn-glycerol 3-phosphate to form 1-acyl-sn-glycerol 3-phosphate (lysophosphatidic acid or LPA). Third, the enzyme 1-acyl-sn-glycerol-3-phosphate acyltransferase converts LPA into phosphatidic acid (PA or 1,2-diacyl-sn-glycerol 3-phosphate) by esterifying an acyl-group to the sn-2 position of the glycerol backbone. PA is then transferred to the inner mitochondrial membrane to continue cardiolipin synthesis. Fourth, magnesium-dependent phosphatidate cytidylyltransferase catalyzes the conversion of PA into CDP-diacylglycerol. Fifth, CDP-diacylglycerol--glycerol-3-phosphate 3-phosphatidyltransferase synthesizes phosphatidylglycerophosphate (PGP). Sixth, phosphatidylglycerophosphatase and protein-tyrosine phosphatase dephosphorylates PGP to form phosphatidylglycerol (PG). Last, cardiolipin synthase catalyzes the synthesis of cardiolipin by transferring a phosphatidyl group from a second CDP-diacylglycerol to PG. It requires a divalent metal cation cofactor.

References:
PMID 16678169, PMID 21173190, PMID 22409430, PMID 18238778, PMID 16460752